One subsystem of KBase model GCF_001514435.1, a genome-scale metabolic model of Streptococcus thermophilus: 6 reactions and 3 genes.
The model file names no subsystems; reactions are grouped by the subsystem or pathway that their identifiers have in BiGG, VMH, KEGG or MetaCyc, so a group may be only a fragment of its pathway.

1. Isocitrate:NADP+ oxidoreductase (decarboxylating), EC 1.1.1.42
   NADP + Isocitrate ⇌ NADPH + H+ + Oxalosuccinate  (cytosol)
   Genes: AVT04_RS08530
   KEGG R01899

2. oxalosuccinate carboxy-lyase (2-oxoglutarate-forming), EC 1.1.1.42, 4.1.1.-
   H+ + Oxalosuccinate → CO2 + 2-Oxoglutarate  (cytosol)
   Genes: AVT04_RS08530
   KEGG R00268

3. isocitrate hydro-lyase (cis-aconitate-forming), EC 4.2.1.3
   Isocitrate ⇌ H2O + cis-Aconitate  (cytosol)
   Genes: AVT04_RS08520
   KEGG R01900

4. citrate hydro-lyase (cis-aconitate-forming), EC 4.2.1.3, 4.2.1.4
   Citrate ⇌ H2O + cis-Aconitate  (cytosol)
   Genes: AVT04_RS08520
   KEGG R01325

5. acetyl-CoA:oxaloacetate C-acetyltransferase (thioester-hydrolysing), EC 2.3.3.1, 2.3.3.16, 2.3.3.3
   H2O + Acetyl-CoA + Oxaloacetate → CoA + H+ + Citrate  (cytosol)
   Genes: AVT04_RS08525
   KEGG R00351

6. Succinate:CoA ligase (GDP-forming), EC 6.2.1.4
   CoA + Succinate + GTP → Phosphate + GDP + Succinyl-CoA  (cytosol)
   KEGG R00432

Subsystem: Citrate cycle (TCA cycle)